AGORA2 Pseudomonas aeruginosa ATCC 14886: Beta-alanine metabolism
Organism: Pseudomonas aeruginosa ATCC 14886
10 reactions and 34 genes.
Reactions are grouped by the subsystem they have in other AGORA2 strains.

1. 2,2-iminodipropanoate:NAD+ oxidoreductase (L-alanine-forming)
   Alanopine + H2O + NAD+ ⇌ L-alanine + H+ + NADH + Pyruvate  (cytoplasm)
   Genes: WP_003084639.1

2. B-alanine-pyruvate aminotransferase, EC 2.6.1.18
   beta-alanine + Pyruvate ⇌ L-alanine + 3-oxopropanoate  (cytoplasm)
   Genes: PABE171_RS01655 or PABE171_RS00650 or PABE171_RS00220 or PABE171_RS26830 or PABE171_RS29500

3. N-(D-1-carboxyethyl)-beta-alanine:NAD+ oxidoreductase(beta-alanine-forming)
   beta-Alanopine + H2O + NAD+ ⇌ beta-alanine + H+ + NADH + Pyruvate  (cytoplasm)
   Genes: WP_003084430.1 or PABE171_RS01930

4. N-Acetyl-beta-alanine amidohydrolase
   H2O + N-Acetyl-beta-alanine ⇌ Acetate + beta-alanine  (cytoplasm)
   Genes: WP_003113826.1 or PABE171_RS07035

5. 3-Hydroxyisobutyryl-Coenzyme A Hydrolase, EC 3.1.2.4
   3-hydroxypropanoyl-CoA(4-) + H2O → 3-hydroxypropionate + CoA + H+  (cytoplasm)
   Genes: PABE171_RS20475

6. Aminobutyraldehyde Dehydrogenase, EC 1.2.1.-, 1.2.1.19, 1.2.1.3
   4-Aminobutanal + H2O + NAD+ → 4-Aminobutanoate + 2 H+ + NADH  (cytoplasm)
   Genes: WP_003121951.1 or WP_003107137.1 or PABE171_RS29495 or WP_003123478.1 or WP_003121651.1 or WP_003098285.1 or PABE171_RS02010 or PABE171_RS00640 or WP_003086325.1 or WP_003101377.1 or PABE171_RS04005 or WP_003121965.1 or PABE171_RS05010 or WP_003122786.1 or WP_003122718.1 or WP_003122894.1 or PABE171_RS16755 or WP_003111187.1 or PABE171_RS09710 or PABE171_RS11945

7. 4-Aminobutyraldehyde:nad[c]+ oxidoreductase, EC 1.2.1.3
   4-Aminobutanal + H2O + NADP+ ⇌ 4-Aminobutanoate + 2 H+ + NADPH  (cytoplasm)
   Genes: PABE171_RS05010 or WP_003122786.1 or WP_003122894.1 or WP_003122718.1 or PABE171_RS00640 or PABE171_RS02010 or WP_003098285.1 or WP_003086325.1 or WP_003101377.1 or WP_003121965.1 or PABE171_RS04005 or WP_003123478.1 or WP_003121651.1 or WP_003107137.1 or WP_003121951.1 or PABE171_RS29495

8. Aspartate 1-Decarboxylase, EC 4.1.1.11, 4.1.1.15
   L-aspartate + H+ → beta-alanine + CO2  (cytoplasm)
   Genes: 1163392.3.5261.peg

9. beta-Alanyl-CoA cmmonia-lyase
   beta-Alanyl-CoA ⇌ H+ + Ammonium + acryloyl-CoA(4-)  (cytoplasm)
   Genes: PABE171_RS29245 or WP_003123707.1

10. Beta-Aminopropion Aldehyde:NAD+ Oxidoreductase
   beta-Aminopropion aldehyde + H2O + NAD+ → beta-alanine + 2 H+ + NADH  (cytoplasm)
   Genes: PABE171_RS29495 or WP_003107137.1 or WP_003121951.1 or WP_003123478.1 or WP_003121651.1 or WP_003101377.1 or WP_003121965.1 or PABE171_RS04005 or PABE171_RS00640 or WP_003098285.1 or PABE171_RS02010 or WP_003086325.1 or WP_003122786.1 or WP_003122894.1 or WP_003122718.1 or PABE171_RS05010